ppGpp biosynthesis in Pseudomonas aeruginosa PAO1
Subsystem of genome-scale metabolic model for Pseudomonas aeruginosa PAO1 (medeirosfilho1/Integration-paeruginosa), a genome-scale metabolic model of Pseudomonas aeruginosa PAO1. It holds 4 reactions and 3 genes.

1. ATP:GTP 3'-pyrophosphotransferase (rxn00303), EC 2.7.6.5
   ATP + GTP => AMP + Guanosine 5'-triphosphate,3'-diphosphate  (cytosol)
   Genes: relA [PA0934]
   Note: PROTEIN_ASSOCIATION: RelA
PROTEIN_CLASS: 2.7.6.5
SOURCE: iMO1056|Opt208964
DGR: -23.56
DGR_ERROR: 0.24
KEGG: R00429
METACYC: GTPPYPHOSKIN-RXN.c
BIGG: GTPDPK
IMO1056: GTPDPK
KEGG_PATHWAY: Purine metabolism
METACYC_PATHWAY: Biosynthesis|Metabolic-Regulators|PPGPPMET-PWY
MODELSEED_PATHWAY: Scenario:Stringent Response, (p)ppGpp metabolism/GDP to ppGpp;Scenario:Stringent Response, (p)ppGpp metabolism/GTP to ppGpp;Scenario:Stringent Response, (p)ppGpp metabolism/ppGpp to GDP
REFERENCES: null

2. Guanosine 3'-diphosphate 5'-triphosphate 5'-phosphohydrolase (rxn02449), EC 3.6.1.11, 3.6.1.40
   H2O + Guanosine 5'-triphosphate,3'-diphosphate => Phosphate + H+ + Guanosine 3',5'-bis(diphosphate)  (cytosol)
   Genes: ppx [PA5241]
   Note: PROTEIN_ASSOCIATION: Ppx
PROTEIN_CLASS: 3.6.1.11
SOURCE: Curation
DGR: -6.82
DGR_ERROR: 0.72
KEGG: R03409
METACYC: PPPGPPHYDRO-RXN.c
BIGG: EPPP2|GDPT|GTPDPDP
IMO1056: null
KEGG_PATHWAY: Purine metabolism
METACYC_PATHWAY: Biosynthesis|Metabolic-Regulators|PPGPPMET-PWY
MODELSEED_PATHWAY: Scenario:Stringent Response, (p)ppGpp metabolism/GDP to ppGpp;Scenario:Phosphate metabolism/Pyrophosphate to Orthophosphate;Scenario:Stringent Response, (p)ppGpp metabolism/GTP to ppGpp;Scenario:Stringent Response, (p)ppGpp metabolism/ppGpp to GDP
REFERENCES: null

3. Guanosine-3',5'-bis(diphosphate) 3'-pyrophosphohydrolase (rxn00242), EC 3.1.7.2
   H2O + Guanosine 3',5'-bis(diphosphate) => PPi + GDP  (cytosol)
   Genes: spoT [PA5338]
   Note: PROTEIN_ASSOCIATION: SpoT
PROTEIN_CLASS: 3.1.7.2
SOURCE: iMO1056|Opt208964
DGR: -3.74
DGR_ERROR: 0.75
KEGG: R00336
METACYC: PPGPPSYN-RXN.c
BIGG: G35DP|GDPDP3PH|PPGPP|PPGPPDP
IMO1056: GDPDP3PH
KEGG_PATHWAY: Purine metabolism
METACYC_PATHWAY: Biosynthesis|Metabolic-Regulators|PPGPPMET-PWY
MODELSEED_PATHWAY: Scenario:Stringent Response, (p)ppGpp metabolism/GDP to ppGpp;Scenario:Stringent Response, (p)ppGpp metabolism/GTP to ppGpp;Scenario:Stringent Response, (p)ppGpp metabolism/ppGpp to GDP
REFERENCES: null

4. GDP diphosphokinase (rxn08598), EC 2.7.6.5
   ATP + GDP => AMP + Guanosine 3',5'-bis(diphosphate)  (cytosol)
   Genes: relA [PA0934]
   Note: PROTEIN_ASSOCIATION: RelA
PROTEIN_CLASS: 2.7.6.5
SOURCE: Curation
DGR: -23.56
DGR_ERROR: 0.24
KEGG: null
METACYC: GDPPYPHOSKIN-RXN.c
BIGG: GDPDPK
IMO1056: null
KEGG_PATHWAY: null
METACYC_PATHWAY: Biosynthesis|Metabolic-Regulators|PPGPPMET-PWY
MODELSEED_PATHWAY: null
REFERENCES: null